A KEGG organism pathway
Organism: Roseomonas cutis (Prokaryotes > Bacteria > Alphaproteobacteria > Roseomonas)
The steps and any description are KEGG's general ones. This genome's genes are matched to them by orthology.
Only part of this genome's gene assignments is listed here.

## Reactions
* (2S,4S)-4-Hydroxy-2,3,4,5-tetrahydrodipicolinate => 2,3,4,5-Tetrahydrodipicolinate. 2,3,4,5-Tetrahydrodipicolinate + NAD+ + H2O <=> (2S,4S)-4-Hydroxy-2,3,4,5-tetrahydrodipicolinate + NADH + H+ (R04198, EC 1.17.1.8). Catalysed by 4-hydroxy-tetrahydrodipicolinate reductase: dapB (LPC08_21705).
* (2S,4S)-4-Hydroxy-2,3,4,5-tetrahydrodipicolinate => 2,3,4,5-Tetrahydrodipicolinate. 2,3,4,5-Tetrahydrodipicolinate + NADP+ + H2O <=> (2S,4S)-4-Hydroxy-2,3,4,5-tetrahydrodipicolinate + NADPH + H+ (R04199, EC 1.17.1.8). Catalysed by 4-hydroxy-tetrahydrodipicolinate reductase: dapB.
* LL-2,6-Diaminoheptanedioate <=> meso-2,6-Diaminoheptanedioate (R02735, EC 5.1.1.7). Catalysed by diaminopimelate epimerase: dapF (LPC08_04705).
* 2,3,4,5-Tetrahydrodipicolinate => N-Succinyl-2-L-amino-6-oxoheptanedioate. Succinyl-CoA + 2,3,4,5-Tetrahydrodipicolinate + H2O <=> CoA + N-Succinyl-2-L-amino-6-oxoheptanedioate (R04365, EC 2.3.1.117). Catalysed by 2,3,4,5-tetrahydropyridine-2,6-dicarboxylate N-succinyltransferase: dapD (LPC08_07920).
* L-Cystathionine => L-Homocysteine. L-Cystathionine + H2O <=> L-Homocysteine + Ammonia + Pyruvate (R01286, EC 4.4.1.13). Catalysed by cysteine-S-conjugate beta-lyase: metC (LPC08_15925).
* N-Acetyl-L-glutamate 5-phosphate => N-Acetyl-L-glutamate 5-semialdehyde. N-Acetyl-L-glutamate 5-semialdehyde + Orthophosphate + NADP+ <=> N-Acetyl-L-glutamate 5-phosphate + NADPH + H+ (R03443, EC 1.2.1.38). Catalysed by N-acetyl-gamma-glutamyl-phosphate reductase: argC (LPC08_13495).
* Phosphoenolpyruvate => Pyruvate. ATP + Pyruvate <=> ADP + Phosphoenolpyruvate (R00200, EC 2.7.1.40). Catalysed by pyruvate kinase: pyk (LPC08_22500).
* L-Methionine => S-Adenosyl-L-methionine. Orthophosphate + Diphosphate + S-Adenosyl-L-methionine <=> ATP + L-Methionine + H2O (R00177, EC 2.5.1.6). Catalysed by S-adenosylmethionine synthetase: metK (LPC08_04530).
* Phenylpyruvate => L-Phenylalanine. L-Phenylalanine + 2-Oxoglutarate <=> Phenylpyruvate + L-Glutamate (R00694, EC 2.6.1.9). Catalysed by histidinol-phosphate aminotransferase: hisC (LPC08_04580).
* 3-(4-Hydroxyphenyl)pyruvate => L-Tyrosine. L-Tyrosine + 2-Oxoglutarate <=> 3-(4-Hydroxyphenyl)pyruvate + L-Glutamate (R00734, EC 2.6.1.9). Catalysed by histidinol-phosphate aminotransferase: hisC.
* 3-(Imidazol-4-yl)-2-oxopropyl phosphate => L-Histidinol phosphate. L-Histidinol phosphate + 2-Oxoglutarate <=> 3-(Imidazol-4-yl)-2-oxopropyl phosphate + L-Glutamate (R03243, EC 2.6.1.9). Catalysed by histidinol-phosphate aminotransferase: hisC.
* L-Glutamate => L-Glutamine. ATP + L-Glutamate + Ammonia <=> ADP + Orthophosphate + L-Glutamine (R00253, EC 6.3.1.2). Catalysed by glutamine synthetase: glnA (LPC08_03615).

Name of this pathway: Biosynthesis of amino acids - Roseomonas cutis
KEGG pathway rcd01230
Class: Pathway map

This map presents a modular architecture of the biosynthesis pathways of twenty amino acids, which may be viewed as consisting of the core part and its extensions. The core part is the KEGG module for conversion of three-carbon compounds from glyceraldehyde-3P to pyruvate, together with the pathways around serine and glycine. This KEGG module is the most conserved one in the KEGG MODULE database and is found in almost all the completely sequenced genomes. The extensions are the pathways containing the reaction modules RM001, RM033, RM032, and RM002 for biosynthesis of branched-chain amino acids (left) and basic amino acids (bottom), and the pathways for biosynthesis of histidine and aromatic amino acids (top right). It is interesting to note that the so-called essential amino acids that cannot be synthesized in human and other organisms generally appear in these extensions. Furthermore, the bottom extension of basic amino acids appears to be most divergent containing multiple pathways for lysine biosynthesis and multiple gene sets for arginine biosynthesis.
